AGORA2 Enterobacter nov ERR2221249: ROS detoxification
Organism: Enterobacter nov ERR2221249
3 reactions and 8 genes.

reaction | equation | compartment | EC | gene rule | PMID
SPODM: Superoxide Dismutase | 2 H+ + 2 superoxide => Hydrogen peroxide + O2 | cytosol | 1.15.1.1 | ERR2221249.contigs.RAST.CDS.1441 or ERR2221249.contigs.RAST.CDS.6019 or ERR2221249.contigs.RAST.CDS.6029 | -
THIORDXi: hydrogen peroxide reductase (thioredoxin) | Hydrogen peroxide + Reduced thioredoxin => 2 H2O + Oxidized thioredoxin | cytosol | 1.11.1.7 | ERR2221249.contigs.RAST.CDS.1044 or ERR2221249.contigs.RAST.CDS.319 | -
r0010: Hydrogen-Peroxide:Hydrogen-Peroxide Oxidoreductase Ec:1.11.1.6 | 2 Hydrogen peroxide => 2 H2O + O2 | cytosol | 1.11.1.6 | ERR2221249.contigs.RAST.CDS.5104 or ERR2221249.contigs.RAST.CDS.3318 or ERR2221249.contigs.RAST.CDS.2673 | -

Genes: ERR2221249.contigs.RAST.CDS.1441, ERR2221249.contigs.RAST.CDS.6019, ERR2221249.contigs.RAST.CDS.6029, ERR2221249.contigs.RAST.CDS.1044, ERR2221249.contigs.RAST.CDS.319, ERR2221249.contigs.RAST.CDS.5104, ERR2221249.contigs.RAST.CDS.3318, ERR2221249.contigs.RAST.CDS.2673